One subsystem of OptFlux repository model iAF692, a genome-scale metabolic model of an organism that the file does not name: 2 reactions.
The model file names no subsystems; reactions are grouped by the subsystem or pathway that their identifiers have in BiGG, VMH, KEGG or MetaCyc, so a group may be only a fragment of its pathway.

1. superoxide dismutase, EC 1.15.1.1
   2 H+ + 2 Superoxide anion => Hydrogen peroxide + O2  (cytosol)

2. _catalase, EC 1.11.1.21, 1.11.1.6
   2 Hydrogen peroxide => 2 H2O + O2  (cytosol)

Subsystem: ROS Detoxification